Amino acids and related molecules in an organism or community that the file does not name
Subsystem of SRR9275516.asm1 (Gibbons-Lab/2021_microbiome_course_data), a genome-scale metabolic model of an organism or community that the file does not name. It holds 13 reactions and 9 genes.
The model file names no subsystems; reactions are grouped by the subsystem or pathway that their identifiers have in BiGG, VMH, KEGG or MetaCyc, so a group may be only a fragment of its pathway.

- N2-Acetyl-L-ornithine + H2O => Acetate + L Ornithine in the cytosol. Acetylornithine deacetylase (EC 3.5.1.14, 3.5.1.16), encoded by k141_22_241. Rhea 15941, 15942; KEGG R00669; MetaNetX MNXR95377.
- Carbamoyl phosphate + L Ornithine <=> L-Citrulline + H+ + Phosphate in the cytosol. Ornithine carbamoyltransferase (EC 2.1.3.3), encoded by k141_13_151. Rhea 19513, 19514; KEGG R01398; MetaNetX MNXR102137.
- N2-Acetyl-L-ornithine + L-Glutamate <=> N-Acetyl-L-glutamate + L Ornithine in the cytosol. Ornithine transacetylase (EC 2.3.1.35), encoded by k141_13_154. Rhea 15349, 15350; KEGG R02282; MetaNetX MNXR102221.
- (R)-2,3-Dihydroxy-3-methylpentanoate => R 2 Oxo 3 methylpentanoate + H2O in the cytosol. Dihydroxy acid dehydratase  2 3 dihydroxy 3 methylpentanoate, encoded by k141_22_544. MetaNetX MNXR97360.
- H2O + L-Isoleucine + Nicotinamide adenine dinucleotide <=> R 2 Oxo 3 methylpentanoate + H+ + Nicotinamide adenine dinucleotide - reduced + Ammonium in the cytosol. Isoleucine dehydrogenase (EC 1.4.1.20, 1.4.1.9), no gene assigned. MetaNetX MNXR100816.
- L-Glutamine + 5-[(5-phospho-1-deoxyribulos-1-ylamino)methylideneamino]-1-(5-phosphoribosyl)imidazole-4-carboxamide => 5-Amino-1-(5-Phospho-D-ribosyl)imidazole-4-carboxamide + D-erythro-1-(Imidazol-4-yl)glycerol 3-phosphate + L-Glutamate + H+ in the cytosol. Imidazole glycerol 3 phosphate synthase (EC 2.4.2.-, 4.1.3.-), encoded by k141_22_810 or (k141_17_204 and k141_22_810). Rhea 24793, 24794; KEGG R04558; MetaNetX MNXR100811.
- D-erythro-1-(Imidazol-4-yl)glycerol 3-phosphate => H2O + 3-(Imidazol-4-yl)-2-oxopropyl phosphate in the cytosol. Imidazoleglycerol phosphate dehydratase (EC 4.2.1.19), encoded by k141_17_206. Rhea 11040, 11041; KEGG R03457; MetaNetX MNXR100813.
- L methionine R oxide + Reduced thioredoxin => H2O + L-Methionine + Oxidized thioredoxin in the cytosol. L methionine R oxide reductase  trdrd, no gene assigned. MetaNetX MNXR101485.
- L Methionine S oxide + Reduced thioredoxin => H2O + L-Methionine + Oxidized thioredoxin in the cytosol. L methionine S oxide reductase  trdrd (EC 1.8.4.13, 1.8.4.14), no gene assigned. KEGG R02025; MetaNetX MNXR101484.
- H2O + 1-(5-Phosphoribosyl)-AMP => 1-(5-Phosphoribosyl)-5-[(5-phosphoribosylamino)methylideneamino]imidazole-4-carboxamide in the cytosol. Phosphoribosyl AMP cyclohydrolase (EC 3.5.4.19), encoded by k141_22_811. Rhea 20049, 20050; KEGG R04037; MetaNetX MNXR103154.
- L-Cysteate + H+ => CO2 + Taurine in the cytosol. Sulfinoalanine decarboxylase (EC 4.1.1.15, 4.1.1.29), no gene assigned. Rhea 25221, 25222; KEGG R01682; MetaNetX MNXR101032.
- Methanethiol + O-Succinyl-L-homoserine => H+ + L-Methionine + Succinate in the cytosol. O succinylhomoserine lyase  methanethiol (EC 4.2.99.9), encoded by k141_22_510. MetaNetX MNXR104383.
- L-Cysteine + H2O => Hydrogen sulfide + Ammonium + Pyruvate in the cytosol. Tryptophanase  L cysteine (EC 4.4.1.1, 4.4.1.28, 4.4.1.8), encoded by k141_22_510. Rhea 24931, 24932; KEGG R00782; MetaNetX MNXR96994.